Biotin metabolism in Veillonella montpellierensis DSM 17217
Subsystem of AGORA2 Veillonella montpellierensis DSM 17217, a genome-scale metabolic model of Veillonella montpellierensis DSM 17217, version 2.01. It holds 4 reactions and 4 genes.

- L-alanine + H+ + Pimeloyl-CoA <-> 8-Amino-7-oxononanoate + CO2 + CoA in the cytosol. 8-amino-7-oxononanoate synthase (EC 2.3.1.47), encoded by K357_RS0101070.
- 8-Amino-7-oxononanoate + S-Adenosyl-L-methionine <-> S-Adenosyl-4-methylthio-2-oxobutanoate + 7,8-Diaminononanoate in the cytosol. adenosylmethionine-8-amino-7-oxononanoate transaminase (EC 2.6.1.62), encoded by K357_RS0103980.
- ATP + CO2 + 7,8-Diaminononanoate -> ADP + Dethiobiotin + 3 H+ + phosphate in the cytosol. dethiobiotin synthase (EC 6.3.3.3), encoded by K357_RS0103985.
- Holocarboxylase (biotin covalent bound to Lys residue of apoC) + ATP + Bicarbonate -> ADP + Carboxybiotin-carboxyl-carrier protein + H+ + phosphate in the cytosol. biotin-carboxyl-carrier-protein:carbon-dioxide ligase (ADP-forming), encoded by K357_RS0107515.